Nicotinate and nicotinamide metabolism in Azotobacter vinelandii (strain DJ / ATCC BAA-1303)
Subsystem of Path2Models BMID000000141677, a genome-scale metabolic model of Azotobacter vinelandii (strain DJ / ATCC BAA-1303). It holds 23 reactions and 30 genes.
The model assigns no subsystems; reactions are grouped by the KEGG pathway of their KEGG reaction, so a group may be only a fragment of its pathway. Arrows are two-way because the pipeline did not curate directions.

- H(+) + hydrogen peroxide + Iminoaspartate ⇌ dioxygen + L-aspartate(1-) in the intracellular. L-aspartate:oxygen oxidoreductase (EC 1.4.3.16), encoded by Avin_13650 or MetaCyc_GJ0M_1364_MONOMER.
- H(+) + H(+) + Iminoaspartate + NADPH ⇌ L-aspartate(1-) + NADP(+) in the intracellular. L-aspartate:NADP+ oxidoreductase (deaminating) (EC 1.4.1.21), encoded by Avin_13650.
- H(+) + H(+) + NADH(2-) + Iminoaspartate ⇌ L-aspartate(1-) + NAD(+) in the intracellular. L-aspartate:NAD+ oxidoreductase (deaminating) (EC 1.4.1.21), encoded by Avin_13650.
- H2O + ATP + deamido-NAD(2-) + L-glutamine zwitterion ⇌ H(+) + diphosphate(3-) + AMP + NAD(+) + L-glutamate in the intracellular. Deamido-NAD+:L-glutamine amido-ligase (AMP-forming) (EC 6.3.1.5, 6.3.5.1), encoded by Avin_11920 or MetaCyc_GJ0M_1188_MONOMER.
- H2O + NAD(+) ⇌ 2 H(+) + AMP + beta-nicotinamide D-ribonucleotide in the intracellular. NAD+ phosphohydrolase (EC 3.6.1.22, 3.6.1.9, 6.5.1.2), encoded by Avin_27590 or MetaCyc_GJ0M_2760_MONOMER.
- H(+) + ATP + beta-nicotinamide D-ribonucleotide ⇌ diphosphate(3-) + NAD(+) in the intracellular. ATP:nicotinamide-nucleotide adenylyltransferase (EC 2.7.7.1, 2.7.7.18), encoded by Avin_08360.
- H(+) + NADP(+) + ADP ⇌ ATP + NAD(+) in the intracellular. ATP:NAD+ 2'-phosphotransferase (EC 2.7.1.23), encoded by Avin_34070 or Avin_01840 or Avin_01850 or Avin_01860 or Avin_14670 or MetaCyc_GJ0M_3406_MONOMER or MetaCyc_GJ0M_4173_MONOMER.
- NADPH + NAD(+) ⇌ NADH(2-) + NADP(+) in the intracellular. NADPH:NAD+ oxidoreductase (EC 1.6.1.1, 1.6.1.2), encoded by Avin_14670 or Avin_01840 or Avin_01850 or Avin_01860 or Avin_34070 or MetaCyc_GJ0M_178_MONOMER or MetaCyc_GJ0M_179_MONOMER or MetaCyc_GJ0M_180_MONOMER or MetaCyc_GJ0M_1468_MONOMER.
- 2 H(+) + 2 NADH(2-) + dioxygen + 4-(6-hydroxypyridin-3-yl)-4-oxobutanoate ⇌ 4-oxobutanoate + H2O + 2 NAD(+) + pyridine-2,5-diol in the intracellular. 6-hydroxy-3-succinoylpyridine hydrolase (EC 1.14.13.163, 3.7.1.-), no gene assigned.
- H(+) + N-formylmaleamate ⇌ dioxygen + pyridine-2,5-diol in the intracellular. 2,5-dihydroxypyridine:oxygen 5,6-oxidoreductase (EC 1.13.11.9), no gene assigned.
- H(+) + diphosphate(3-) + AMP + NAD(+) ⇌ NH4(+) + ATP + deamido-NAD(2-) in the intracellular. deamido-NAD+:ammonia ligase (AMP-forming) (EC 6.3.1.5, 6.3.5.1), encoded by Avin_11920 or MetaCyc_GJ0M_1188_MONOMER.
- H2O + deamido-NAD(2-) ⇌ 2 H(+) + AMP + nicotinate beta-D-ribonucleotide in the intracellular. Deamino-NAD+ nucleotidohydrolase (EC 3.6.1.22, 3.6.1.9), encoded by Avin_27590.
- 2 H(+) + 5-phosphoribosyl diphosphate + quinolinate(2-) ⇌ diphosphate(3-) + CO(2) + nicotinate beta-D-ribonucleotide in the intracellular. Nicotinate-nucleotide:pyrophosphate phosphoribosyltransferase (carboxylating) (EC 2.4.2.19), encoded by Avin_12110 or MetaCyc_GJ0M_1211_MONOMER.
- nicotinate beta-D-ribonucleotide + H2O ⇌ beta-D-ribosylnicotinate + phosphate in the intracellular. Nicotinate D-ribonucleotide phosphohydrolase (EC 3.1.3.5), encoded by Avin_00130 or Avin_38710.
- H(+) + nicotinate beta-D-ribonucleotide + ATP ⇌ diphosphate(3-) + deamido-NAD(2-) in the intracellular. ATP:nicotinamide-nucleotide adenylyltransferase (EC 2.7.7.1, 2.7.7.18), encoded by Avin_08360 or MetaCyc_GJ0M_843_MONOMER.
- H(+) + nicotinate + 5-phosphoribosyl diphosphate ⇌ diphosphate(3-) + nicotinate beta-D-ribonucleotide in the intracellular. Nicotinate D-ribonucleotide:diphosphate phosphoribosyltransferase (EC 2.4.2.11), encoded by Avin_46230 or MetaCyc_GJ0M_4625_MONOMER.
- H2O + nicotinamide ⇌ NH4(+) + nicotinate in the intracellular. Nicotinamide amidohydrolase (EC 3.5.1.19), encoded by Avin_46220 or MetaCyc_GJ0M_4624_MONOMER.
- H2O + maleamate ⇌ maleate(2-) + NH4(+) in the intracellular. maleamate amidohydrolase (EC 3.5.1.107), no gene assigned.
- fumarate(2-) ⇌ maleate(2-) in the intracellular. Maleate cis-trans-isomerase (EC 5.2.1.1), no gene assigned.
- H2O + NADP(+) ⇌ NAD(+) + phosphate in the intracellular. NADP+ 2'-phosphohydrolase (EC 3.1.3.-), no gene assigned.
- H2O + beta-nicotinamide D-ribonucleotide ⇌ beta-nicotinamide D-riboside + phosphate in the intracellular. Nicotinamide ribonucleotide phosphohydrolase (EC 3.1.3.5), encoded by Avin_00130 or Avin_38710 or MetaCyc_GJ0M_13_MONOMER.
- Iminoaspartate + glycerone phosphate ⇌ 2 H2O + quinolinate(2-) + phosphate in the intracellular. glycerone phosphate:iminosuccinate alkyltransferase (cyclizing) (EC 2.5.1.72), encoded by Avin_35390 or MetaCyc_GJ0M_3547_MONOMER.
- H2O + N-formylmaleamate ⇌ H(+) + formate + maleamate in the intracellular. N-formylmaleamic acid amidohydrolase (EC 3.5.1.106), no gene assigned.